Reactions with no subsystem in Mycoplasmoides pneumoniae MAC
Subsystem of 1263835.4 (emmamglass/Bacterial_Pathogens_GENRE_Database), a genome-scale metabolic model of Mycoplasmoides pneumoniae MAC. It holds 110 reactions and 35 genes.
Gene identifiers with a prefix, such as noa:BKM31_10935, appear to be sequence matches in KEGG and can belong to other species.

reaction | equation | compartment | EC | gene rule | PMID
rxn03372_c: ATP:adenylylsulfate 3'-phosphotransferase | Adenylylselenate + ATP <=> 3'-Phosphoadenylylselenate + ADP + H+ | cytosol | 2.7.1.25 | noa:BKM31_10935 or alus:STSP2_01044 or ppse:BN5_3491 or bsym:CIT39_26695 | -
rxn31708_c: CTP: 2-C-Methyl-D-erythritol 4-phosphate cytidylyltransferase | 4--cytidine5-diphospho-2-C-methyl-D-erythritol + PPi => CTP + 2-C-methyl-D-erythritol4-phosphate + ADP | cytosol | 2.7.7.60 | pru:PRU_2537 | -
rna_rxn: RNA transcription | 0.5 CTP + 0.5 UTP + 2 ATP + 0.5 GTP + H2O => RNA transcription + 2 ADP + 2 Phosphate + PPi | cytosol | - | - | -
biomass_GmNeg: Biomass Reaction | 0.4 Protein biosynthesis + 0.15 RNA transcription + 0.05 DNA replication + 0.05 Lipid + 0.2 Cofactor Pool + 20 H2O + 20 ATP => Biomass + 20 ADP + 20 Phosphate | cytosol | - | - | -
rxn32810_c: 3'(2'),5'-BISPHOSPHATE-NUCLEOTIDASE-RXN | Adenosine 3-5-bisphosphate + H2O => Phosphate + AMP | cytosol | 3.1.3.7 | dat:HRM2_10850 or mpn:MPN140 or mpn:MPN549 | -
rxn34789_c: glutathione-disulfide reductase | NADH + H+ + Oxidized glutathione <=> NAD + 2 GSH | cytosol | 1.8.1.7 | cat:CA2559_02575 | -
rxn47850_c | Cl- + H+ + Oxidized glutathione + Quinol <=> 2 GSH | cytosol | - | - | -
rxn16439_c: L-lysine:[tRNA(Ile2)]-cytidine34 ligase (AMP-forming) | [tRNA(Ile2)]-cytidine34 + L-Lysine + ATP <=> [tRNA(Ile2)]-lysidine34 + H2O + PPi + AMP | cytosol | 6.3.4.19 | mpn:MPN222 | -
rxn06522_c: Monocarboxylic acid amide amidohydrolase | Monocarboxylic acid amide + H2O <=> NH3 + Carboxylic acid | cytosol | 3.5.1.4 | lagg:B0E33_10030 | -
rxn03264_c: Atp:L-Selenomethione S-Adenosyltransferase | H2O + ATP + Selenomethionine <=> Se-Adenosylselenomethionine + Phosphate + PPi + H+ | cytosol | 2.5.1.6 | mpn:MPN060 | -
rxn38078_c: Dihydrolipoamide Dehydrogenase | NAD + Dihydrolipoamide <=> NADH + H+ + Lipoamide | cytosol | 1.8.1.4 | mpj:MPNE_0452 | -
rxn38276_c: PYRUVATEDECARB-RXN | Lipoamide + Pyruvate + H+ => S-Acetyldihydrolipoamide + CO2 | cytosol | 1.2.4.1 | mpn:MPN392 or mpn:MPN393 | -
rxn15043_c: (Deoxyribonucleotide)n:5'-phospho-(deoxyribonucleotide)m ligase (AMP-forming, NMN-forming) | DNA 5'-phosphate + NAD <=> DNA + AMP + Nicotinamide ribonucleotide | cytosol | 6.5.1.2 | mpj:MPNE_0413 | -
rxn31730_c: L-serine:tRNASec ligase (AMP-forming) | tRNA(Sec) + ATP + L-Serine <=> L-Seryl-tRNA(Sec) + 2 ADP + PPi + AMP | cytosol | 6.1.1.11 | mpm:MPNA0050 | -
rxn32605_c: dTDPglucose 4-epimerase | dTDPglucose <=> dTDP-galactose | cytosol | 5.1.3.2 | mpn:MPN257 | -
rxn14132_c: [enzyme]-S-sulfanylcysteine:tRNA-uridine sulfurtransferase(ATP-hydrolysing) | tRNA uridine + C15812 + ATP <=> C15811 + tRNA containing s2U + PPi + AMP | cytosol | 2.8.1.4 | mpn:MPN422 | -
rxn14208_c: tRNA uridine 5-carboxymethylaminomethyl modification | AH2 + tRNA containing s2U + Glycine + 5-Formyltetrahydrofolate <=> A + tRNA containing cnm5s2U + H2O + Tetrahydrofolate | cytosol | - | mpn:MPN557 or mpm:MPNA0080 or fbu:UJ101_02166 or txy:Thexy_2410 or bag:Bcoa_1288 | -
rxn31447_c: R04242_c | 3 THF-L-glutamate + 2 H+ <=> Poly-L-glutamate + 3 Tetrahydrofolate | cytosol | - | - | -
rxn11986_c: Hydrogen-selenide:(acceptor) oxidoreductase | 3 H2O + Selenide + 3 A <=> 2 H+ + Selenite + 3 AH2 | cytosol | 1.8.99.1 | - | -
rxn06418_c: Hydrogen selenide:NADP+ oxidoreductase | 3 H2O + 3 NADPH + Selenide <=> 3 NADP + 10 H+ + Selenite | cytosol | 1.8.1.2 | - | -
rxn01684_c: Purine-Nucleoside:Phosphate Ribosyltransferase | Purine + Ribose 1-phosphate => Nebularine + Phosphate | cytosol | 2.4.2.1 | mpm:MPNA0620 | -
rxn06429_c: NADH:(quinone-acceptor) oxidoreductase | Vitamin K + NADH + H+ <=> Reduced Vitamin K + NAD | cytosol | 1.6.5.2 | smd:Smed_3499 | -
rxn06741_c: Udp-N-Acetyl-D-Galactosamine:D-Glucuronyl-N-Acetyl-1,3-Beta-D-Galactosaminylproteoglycan Beta-1,4-N-Acetylgalactosaminyltransferase | D-Glucuronyl-N-acetyl-1,3-beta-D-galactosaminylproteoglycan + UDP-N-acetyl-D-galactosamine <=> N-Acetyl-beta-D-galactosaminyl-1,4-beta-D-glucuronyl-N-acetyl-1,3- beta-D-galactosaminylproteoglycan + UDP | cytosol | 2.4.1.175 | pmu:PM0775 | -
rxn07241_c: Alpha-D-Glucuronate:N-Acetyl-Beta-D-Galactosaminyl-(1->4)-Beta-D-Glucuronosyl-Proteoglycan 3-Beta-Glucuronosyltransferase | N-Acetyl-beta-D-galactosaminyl-(1->4)-beta-D- glucuronosylproteoglycan + UDPglucuronate <=> beta-D-Glucuronosyl-(1->3)-N-acetyl-beta-D-galactosaminyl-(1->4)- beta-D-glucuronosylproteoglycan + UDP | cytosol | 2.4.1.226 | pmu:PM0775 | -
rxn21936_c: Os03g0599800 protein | UDP-L-arabinofuranose <=> UDP-L-arabinose | cytosol | 5.4.99.30 | mpm:MPNA2780 | -
rxn30136_c: Imidazoleglycerol-phosphate dehydratase | episterol ester, yeast-specific <=> imidazole acetol-phosphate + H2O | cytosol | - | - | -
rxn05017_c: acyl-CoA:malonyl-CoA C-acyltransferase (decarboxylating, oxoacyl- | Dihydromonacolin L => 11 NADPH + S-Adenosyl-L-methionine + Acetyl-CoA + 10 H+ + 8 Malonyl-CoA | cytosol | 2.3.1.161 | - | -
rxn07214_c: S-adenosyl-L-methionine:rRNA (guanine-N2-)-methyltransferase | S-Adenosyl-L-methionine + rRNA <=> rRNA containing N2-methylguanine + S-Adenosyl-homocysteine | cytosol | 2.1.1.171, 2.1.1.172, 2.1.1.173 | tbm:BK010_01625 or dsf:UWK_00711 | -
rxn11548_c: S-Adenosyl-L-methionine:tRNA (guanine-N1-)-methyltransferase | tRNA guanine + S-Adenosyl-L-methionine <=> tRNA containing N1-methylguanine + S-Adenosyl-homocysteine + H+ | cytosol | - | mpj:MPNE_0769 | -
rxn23650_c: Glycine/Sarcosine/Dimethylglycine N-Methyltransferase | 3 S-Adenosyl-L-methionine + Glycine <=> BET + 3 S-Adenosyl-homocysteine + 3 H+ | cytosol | 2.1.1.162 | - | -
rxn13428_c: biotin-synthase--ala-L-producing | 2 S-Adenosyl-L-methionine + L-Cysteine + Dethiobiotin => BIOT + L-Alanine + 2 L-Methionine + 2 Deoxyadenosine | cytosol | - | - | -
rxn05296_c: Protein synthesis (B. subtilis) | 0.4928 L-Glutamate + 0.7723 Glycine + 0.5051 L-Alanine + 0.6114 L-Lysine + 0.2801 L-Aspartate + 0.3653 L-Arginine + 0.4928 L-Glutamine + 0.4091 L-Serine + 0.2145 L-Methionine + 0.1028 L-Tryptophan + 0.3329 L-Phenylalanine + 0.2097 L-Tyrosine + 0.1073 L-Cysteine + 0.6555 L-Leucine + 0.1546 L-Histidine + 0.3041 L-Proline + 0.2801 L-Asparagine + 0.5807 L-Valine + 0.3526 L-Threonine + 0.5107 L-Isoleucine <=> Protein | cytosol | - | - | -
rxn12192_c: protein synthesis reaction | 4.2 ATP + 0.05 L-Lysyl-tRNA + 0.13 L-Alanyl-tRNA + 0.07 L-Leucyl-tRNA + 0.03 L-Arginyl-tRNA + 0.04 Gln-tRNA(Gln) + 0.2 Glycyl-tRNA(Gly) + 0.02 L-Methionyl-tRNA + 0.04 L-Seryl-tRNA(Ser) + 0.08 L-Valyl-tRNA(Val) + 0.04 L-Prolyl-tRNA(Pro) + 0.02 L-Tyrosyl-tRNA(Tyr) + 0.04 L-Aspartyl-tRNA(Asp) + 0.04 L-Glutamyl-tRNA-Glu + 0.01 L-Histidyl-tRNA(His) + 0.05 L-Threonyl-tRNA(Thr) + 0.02 L-Cysteinyl-tRNA(Cys) + 0.05 L-Isoleucyl-tRNA(Ile) + 0.04 Asn-tRNA(Asn) + 0.02 L-Phenylalanyl-tRNA(Phe) + 0.01 L-Tryptophanyl-tRNA(Trp) <=> 4.2 ADP + 4.2 Phosphate + 0.0988 Protein + 0.02 tRNA(Tyr) + 0.13 tRNA(Ala) + 0.03 tRNA(Arg) + 0.04 tRNA(Asn) + 0.04 tRNA(Asp) + 0.02 tRNA(Cys) + 0.04 tRNA(Gln) + 0.04 tRNA-Glu + 0.2 tRNA(Gly) + 0.01 tRNA(His) + 0.05 tRNA(Ile) + 0.07 tRNA(Leu) + 0.05 tRNA(Lys) + 0.02 tRNA(Met) + 0.02 tRNA(Phe) + 0.04 tRNA(Pro) + 0.04 tRNA(Ser) + 0.05 tRNA(Thr) + 0.01 tRNA(Trp) + 0.08 tRNA(Val) | cytosol | - | - | -
rxn31601_c: Protein Synthesis C | 0.031 L-Cystine + 1.527 L-Glutamate + 0.044 Glycine + 1.153 L-Alanine + 5.7e-05 L-Lysine + 0.414 L-Aspartate + 0.096 L-Arginine + 0.612 L-Serine + 0.123 L-Methionine + 0.004 L-Tryptophan + 0.313 L-Phenylalanine + 0.244 L-Tyrosine + 1.509 L-Leucine + 0.091 L-Histidine + 0.762 L-Proline + 0.249 L-Valine + 0.175 L-Threonine + 0.464 L-Isoleucine <=> Protein | cytosol | - | - | -
rxn05787_c: rxn05787 | Protein <=> L-Glutamyl-tRNA-Glu | cytosol | - | - | -
rxn31475_c: L Glutamate Trna Glu Ligase Amp Forming | 33 ATP + 26 L-Glutamate + 12 tRNA-Glu <=> 22 PPi + 43 AMP + 39 H+ + 6 L-Glutamyl-tRNA-Glu | cytosol | - | - | -
rxn39068_c: Glutamyl-Trna Synthetase, Cytoplasmic | ATP + L-Glutamate <=> PPi + AMP + L-Glutamyl-tRNA-Glu | cytosol | - | - | -
rxn27511_c: alpha-1,4-glucan-protein synthase (UDP-forming) | Protein + UDP-GLUCOSE <=> UDP + Cpd-8540 | cytosol | 2.4.1.112 | - | -
rxn27512_c: alpha-1,4-glucan-protein synthase (UDP-forming) | UDP-GLUCOSE + General-Protein-Substrates <=> Cpd-8540 + UDP | cytosol | 2.4.1.112 | - | -
rxn30247_c: aminopeptidase (met-ala) | L-met-L-ala + H2O <=> L-Alanine + L-Methionine | cytosol | - | - | -
protein_rxn: Protein biosynthesis | 0.5 L-Alanine + 0.25 L-Arginine + 0.5 L-Asparagine + 0.5 L-Aspartate + 0.05 L-Cysteine + 0.25 L-Glutamine + 0.5 L-Glutamate + 0.5 Glycine + 0.05 L-Histidine + 0.5 L-Isoleucine + 0.5 L-Leucine + 0.5 L-Lysine + 0.25 L-Methionine + 0.5 L-Phenylalanine + 0.25 L-Proline + 0.5 L-Serine + 0.5 L-Threonine + 0.05 L-Tryptophan + 0.25 L-Tyrosine + 0.5 L-Valine + H2O + 20 ATP => Protein biosynthesis + 20 ADP + 20 Phosphate | cytosol | - | - | -
rxn35484_c: Selenocysteine reductase | Pyridoxine phosphate + Selenocysteine <=> Pyridoxal phosphate + L-Alanine + H+ + Selenide | cytosol | - | - | -
rxn28171_c: RXN-11040 | Selenide <=> Selenocysteine | cytosol | - | - | -
cofactor_rxn: Cofactor Pool | 0.005 BIOT + 0.005 PAN + 0.005 Pyridoxol + 0.005 Folate + 0.005 Nicotinamide + 0.005 ABEE + 0.005 Riboflavin + 0.005 Thiamin + 0.005 Co2+ + 0.005 Mn2+ + 0.005 Mg + 0.005 Na+ + 0.005 Ca2+ + 0.005 Fe2+ + 0.005 K+ + 0.005 Cl- + 0.005 Acetyl-CoA + 0.0005 CoA + 0.0005 FAD + 0.005 NAD + 0.005 NADH + 0.005 NADP + 0.005 NADPH + 0.005 ATP + 0.005 ADP + 0.5 Phosphate + 0.005 PPi + 0.005 GTP + 0.005 GDP => Cofactor Pool | cytosol | - | - | -
rxn19260_c: Carnitine O-Acetyltransferase | Carnitine + Acetyl-CoA <=> O-Acetylcarnitine + CoA | cytosol | 2.3.1.7 | mpn:MPN114 | -
rxn10030_c: b-ketoacyl synthetase (n-C18:1) | 15 NADPH + Acetyl-CoA + 22 H+ + 8 Malonyl-CoA <=> octadecenoate + 7 H2O + 15 NADP + 9 CoA + 8 CO2 | cytosol | - | - | -
rxn13382_c: phospholipase B (phosphatidylcholine), yeast-specific | H2O + 0.005 Lecithin <=> 0.27 Palmitate + 0.5 Glycerophosphocholine + 0.05 ocdca + 0.02 Decanoate + 0.06 ddca + 0.1 Myristic acid + 0.17 hexadecenoate + 0.24 octadecenoate + 0.09 octadecadienoate (n-C18:2) | cytosol | - | - | -
rxn08820_c: Lysophospholipase L2 (2-acylglycerophosphotidate, n-C16:0) | 2-hexadecanoyl-sn-glycerol 3-phosphate + H2O <=> Palmitate + 2 H+ + Glycerol-3-phosphate | cytosol | 3.1.1.5 | - | -
rxn14401_c: acyl-ACP:sn-glycerol-3-phosphate 1-O-acyltransferase | Glycerol-3-phosphate + Acyl-[acyl-carrier protein] <=> 1-Acyl-sn-glycerol 3-phosphate + ACP | cytosol | 2.3.1.15 | mpm:MPNA5460 or mpn:MPN350 | -
rxn14402_c: acyl-ACP:1-acyl-sn-glycerol-3-phosphate 2-O-acyltransferase | Acyl-[acyl-carrier protein] + 1-Acyl-sn-glycerol 3-phosphate <=> 1,2-diacyl-sn-glycerol 3-phosphate + ACP | cytosol | 2.3.1.51 | mpn:MPN299 | -
rxn07123_c: glycoprotein-phosphatidylinositol phosphatidohydrolase | H2O <=> 1,2-diacyl-sn-glycerol 3-phosphate | cytosol | 3.1.4.50 | - | -
rxn47701_c | ATP + L-Glutamate + ACP <=> PPi + AMP | cytosol | - | - | -
rxn42635_c | Decanoate + ATP + ACP <=> PPi + AMP | cytosol | - | - | -
rxn08547_c: glycerol-3-phosphate acyltransferase (C14:0) | Myristoyl-ACP + Glycerol-3-phosphate <=> ACP + 1-tetradecanoyl-sn-glycerol 3-phosphate | cytosol | 2.3.1.15 | - | -
rxn11303_c: rxn11303 | 6 Malonyl-acyl-carrierprotein- + 12 NADPH + 12 H+ + Acyl-[acyl-carrier protein] <=> 6 H2O + 12 NADP + 6 CO2 + Myristoyl-ACP + 6 ACP | cytosol | - | - | -
rxn09432_c: fatty-acyl-ACP synthase (n-C16:0ACP), mitochondrial | 2 NADPH + H+ + Myristoyl-ACP + Malonyl-acyl-carrierprotein- <=> H2O + 2 NADP + CO2 + ACP + Palmitoyl-ACP | cytosol | - | - | -
rxn09425_c: fatty-acyl-ACP synthase (n-C18:2ACP), mitochondrial | Palmitoyl-ACP + 4 NADPH + 2 O2 + 4 H+ + Malonyl-acyl-carrierprotein- <=> Octadecynoyl-ACP + 5 H2O + 4 NADP + CO2 + ACP | cytosol | - | - | -
rxn13267_c: fatty-acyl-ACP hydrolase | H2O + Octadecynoyl-ACP <=> octadecadienoate (n-C18:2) + ACP | cytosol | - | - | -
rxn45209_c | ocdca + ATP + ACP <=> PPi + AMP | cytosol | - | - | -
rxn08797_c: Lysophospholipase L1 (2-acylglycerophosphotidate, n-C14:0) (periplasm) | 1-tetradecanoyl-sn-glycerol 3-phosphate + H2O <=> Myristic acid + H+ + Glycerol-3-phosphate | cytosol | 3.1.1.5 | - | -
rxn09111_c: Phosphatidylglycerol synthase (n-C16:0) | CDP-1,2-dihexadecanoylglycerol + Glycerol-3-phosphate <=> Phosphatidylglycerophosphate dihexadecanoyl + CMP | cytosol | 2.7.8.5 | - | -
lipid_rxn: Lipid composition | 0.005 Phosphatidylglycerophosphate ditetradecanoyl + 0.005 Phosphatidylglycerophosphate dihexadecanoyl + 0.005 Phosphatidylglycerol dioctadecanoyl + 0.005 Diglucosyl-1,2 dipalmitoylglycerol + 0.005 Diglucosyl-1,2 dimyristoylglycerol + 0.005 Monoglucosyl-1,2 dipalmitoylglycerol + 0.005 Monoglucosyl-1,2 dimyristoylglycerol => Lipid | cytosol | - | - | -
rxn09109_c: Phosphatidylglycerol synthase (n-C14:0) | CDP-1,2-ditetradecanoylglycerol + Glycerol-3-phosphate <=> Phosphatidylglycerophosphate ditetradecanoyl + CMP | cytosol | 2.7.8.5 | - | -
rxn09145_c: Phospholipase A2 (phosphatidate, n-C14:0) (periplasm) | 1,2-ditetradecanoyl-sn-glycerol 3-phosphate + H2O <=> 2 H+ + Myristic acid + 1-tetradecanoyl-sn-glycerol 3-phosphate | cytosol | 3.1.1.4 | - | -
rxn10665_c: fatty acid synthase (n-C16:1) | 3 NADPH + O2 + 4 H+ + Malonyl-CoA + Myristic acid <=> 3 H2O + 3 NADP + CoA + CO2 + hexadecenoate | cytosol | - | - | -
rxn10036_c: b-ketoacyl synthetase (n-C16:1) | 13 NADPH + Acetyl-CoA + 19 H+ + 7 Malonyl-CoA <=> hexadecenoate + 6 H2O + 13 NADP + 8 CoA + 7 CO2 | cytosol | - | - | -
rxn13255_c: episterol ester hydrolase, yeast-specific | H2O + 0.01 episterol ester, yeast-specific <=> H+ + 0.02 Palmitate + 0.03 ocdca + 0.015 Myristic acid + 0.01 Episterol + 0.655 hexadecenoate + 0.01 hexacosanoate + 0.27 octadecenoate | cytosol | - | - | -
rxn09126_c: Phospholipase A1 (phosphatidate, n-C16:0) (periplasm) | H2O + 1,2-dihexadecanoyl-sn-glycerol 3-phosphate <=> H+ + Palmitate + 2-hexadecanoyl-sn-glycerol 3-phosphate | cytosol | 3.1.1.32 | - | -
rxn08850_c: Lysophospholipase L2 (2-acylglycerophosphoglycerol, n-C18:0) | 2-Acyl-sn-glycero-3-phosphoglycerol octadecanoyl + H2O <=> H+ + ocdca + Glycerophosphoglycerol | cytosol | 3.1.1.5 | - | -
rxn07965_c: 2-acyl-glycerophospho-glycerol acyltransferase (n-C18:0) | ATP + ocdca + 2-Acyl-sn-glycero-3-phosphoglycerol octadecanoyl <=> Phosphatidylglycerol dioctadecanoyl + PPi + AMP + H+ | cytosol | 2.3.1.40 | - | -
rxn11308_c: rxn11308 | ATP + 9 NAD + 9 CoA + 9 FAD + ocdca => 9 NADH + PPi + AMP + 9 Acetyl-CoA + 9 H+ + 9 FADH2 | cytosol | - | - | -
rxn10105_c: Fatty acid oxidation (tetradecanoate) | 6 NADH + PPi + AMP + 7 Acetyl-CoA + 7 H+ + 6 FADH2 => 6 H2O + ATP + 6 NAD + 7 CoA + 6 FAD + Myristic acid | cytosol | - | - | -
rxn09437_c: fatty acid synthase (n-C14:0) | ddca + 2 NADPH + 3 H+ + Malonyl-CoA => H2O + 2 NADP + CoA + CO2 + Myristic acid | cytosol | - | - | -
rxn33967_c: Glutamate Synthase | Glutamine + NADPH + 2-Oxoglutarate + H+ <=> NADP + 2 L-Glutamate | cytosol | 1.4.1.13 | - | -
rxn40941_c | Histamine + ATP + L-Glutamate => ADP + Phosphate + H+ | cytosol | 6.3.2.18 | - | -
rxn01577_c: Valine:(S)-3-methyl-2-oxopentanoate aminotransferase | L-Valine + 3MOP <=> 3-Methyl-2-oxobutanoate + L-Isoleucine | cytosol | 2.6.1.32 | - | -
rxn11210_c: Aminotransferase | L-Phenylalanine + 3MOP <=> Phenylpyruvate + L-Isoleucine | cytosol | - | - | -
rxn23024_c: Pyridoxal 5'-Phosphate Synthase (Glutamine Hydrolyzing) | NH3 + ribose-5-phosphate + Glyceraldehyde3-phosphate => Pyridoxal phosphate + 4 H2O + Phosphate + H+ | cytosol | 4.3.3.6 | - | -
rxn33998_c: Imidazole Glycerol Phosphate Synthase | phosphoribulosylformimino-AICAR-phosphate + Glutamine => H2O + L-Glutamate + H+ + imidazole acetol-phosphate + AICAR | cytosol | 2.4.2.-, 4.2.1.19 | - | -
rxn33894_c: ADP Glucose Pyrophosphorylase | 50 ATP + 50 Glucose-1-phosphate <=> Starch + 50 ADP + 50 PPi | cytosol | 2.7.7.27 | - | -
rxn09180_c: protoporphyrinogen oxidase (anaerobic) | ProtoporphyrinogenIX + 3 Fumarate <=> Protoporphyrin + 3 Succinate | cytosol | 1.3.3.4 | - | -
rxn13143_c: Threonine dehydrogenase | H2O + NAD + L-Threonine <=> NADH + Acetate + Glycine + 2 H+ | cytosol | - | - | -
rxn00277_c: rxn00277 | Glycine <=> HCN | cytosol | - | - | -
rxn10281_c: myristoyl-UDP-glucosyltransferase (monoglucosyl) | 1,2-Diacyl-sn-glycerol ditetradecanoyl + UDP-glucose <=> Monoglucosyl-1,2 dimyristoylglycerol + UDP | cytosol | - | - | -
rxn10272_c: myristoyl-UDP-glucosyltransferase (diglucosyl) | UDP-glucose + Monoglucosyl-1,2 dimyristoylglycerol <=> Diglucosyl-1,2 dimyristoylglycerol + UDP | cytosol | - | - | -
rxn26042_c: RXN0-3221 | General-Protein-Substrates + H2O <=> 2 Peptides | cytosol | 3.4.24.-, 3.4.24.76 | - | -
rxn26044_c: RXN0-3261 | General-Protein-Substrates <=> L-Arginine + Peptides | cytosol | 3.4.11.- | - | -
rxn40643_c | 4 O2 + 3 Reduced-flavodoxins + 2 L-Arginine + 4 H+ <=> 3 Oxidized-flavodoxins + 4 H2O + 2 Citrulline + 2 NO | cytosol | 1.14.14.47 | - | -
rxn11204_c: Aminotransferase | L-Tryptophan + 4-methylthio 2-oxobutyrate => L-Methionine + p-hydroxyphenylpyruvate | cytosol | - | - | -
rxn33854_c: Succinate --CoA Ligase (ADP forming) | ADP + Succinyl-CoA => ATP + CoA + Succinate | cytosol | 6.2.1.5 | - | -
rxn08295_c: diacylglycerol kinase (n-C14:0) | ATP + 1,2-Diacyl-sn-glycerol ditetradecanoyl <=> ADP + 1,2-ditetradecanoyl-sn-glycerol 3-phosphate | cytosol | 2.7.1.107 | - | -
rxn08200_c: CDP-Diacylglycerol pyrophostatase (n-C14:0) | CDP-1,2-ditetradecanoylglycerol + H2O <=> CMP + H+ + 1,2-ditetradecanoyl-sn-glycerol 3-phosphate | cytosol | 3.6.1.26 | - | -
rxn41598_c | 40 H2O + 40 ATP + N2 + 12 Reduced-ferredoxins <=> 40 ADP + 40 Phosphate + 2 NH3 + 26 H+ + 3 H2 + 12 Oxidized-ferredoxins | cytosol | 1.18.6.2 | - | -
rxn47591_c | NAD <=> N1-(beta-D-ribosyl)adenosine 5'(P1),5''(P2)-cyclic diphosphate + Nicotinamide | cytosol | - | - | -
rxn47816_c | H2O + N1-(beta-D-ribosyl)adenosine 5'(P1),5''(P2)-cyclic diphosphate <=> 3 H+ + Phosphoribosyl-AMP | cytosol | - | - | -
dna_rxn: DNA replication | dATP + 0.5 dCTP + TTP + 0.5 dGTP + 4 ATP + H2O => DNA replication + 4 ADP + 4 Phosphate + PPi | cytosol | - | - | -
rxn00032_c: Choline:oxygen 1-oxidoreductase | 2 Choline + O2 => 2 Betaine aldehyde + 2 H2O | cytosol | 1.1.3.17 | - | -
rxn26126_c: 1,4-alpha-D-glucan maltohexaohydrolase | H2O => Maltohexaose | cytosol | 3.2.1.1, 3.2.1.98 | - | -
rxn30984_c: RXN0-5181 | H2O + 6 Amylose <=> Maltohexaose | cytosol | - | - | -
rxn10737_c: CDP diacylglycerol inositon 3-phosphatidyltransferase | L-Inositol + CDP-1,2-dihexadecanoylglycerol <=> CMP + H+ + 1-Phosphatidyl-myo-inositol | cytosol | - | - | -
rxn10633_c: phospholipase C | 1-Phosphatidyl-myo-inositol + H2O <=> H+ + Inositol 1-phosphate + 1,2-Diacyl-sn-glycerol dihexadecanoyl | cytosol | - | - | -
rxn08297_c: diacylglycerol kinase (n-C16:0) | 1,2-Diacyl-sn-glycerol dihexadecanoyl + ATP <=> 1,2-dihexadecanoyl-sn-glycerol 3-phosphate + ADP | cytosol | 2.7.1.107 | - | -
rxn10280_c: palmitoyl-UDP-glucosyltransferase (monoglucosyl) | UDP-glucose + 1,2-Diacyl-sn-glycerol dihexadecanoyl <=> UDP + Monoglucosyl-1,2 dipalmitoylglycerol | cytosol | - | - | -
rxn10271_c: palmitoyl-UDP-glucosyltransferase (diglucosyl) | Monoglucosyl-1,2 dipalmitoylglycerol + UDP-glucose <=> Diglucosyl-1,2 dipalmitoylglycerol + UDP | cytosol | - | - | -
rxn06477_c: rxn06477 | Cycloartenol <=> Zymosterol | cytosol | - | - | -
rxn03190_c: rxn03190 | Zymosterol + 2 CO2 => 6 NADPH + 6 O2 + 6 H+ | cytosol | 1.1.1.170, 1.1.1.270, 1.14.13.72 | - | -
rxn33855_c: Succinate--CoA Ligase (GDP Forming) | GDP + Succinyl-CoA => CoA + Succinate + GTP | cytosol | 6.2.1.4 | - | -
rxn34001_c: Histidinol Dehydrogenase | L-Histidinol + H2O + 2 NAD <=> Histidine + 2 NADH + 3 H+ | cytosol | 1.1.1.23 | - | -
rxn17240_c: Nadh2-Dependent Aspartate Dehydrogenase | H2O + L-Aspartate + NAD(P)+ <=> NH3 + Oxaloacetate + H+ + NADH-P-OR-NOP | cytosol | 1.4.1.21 | - | -
rxn18920_c: 4-Aminobenzoate Hydroxylase | ABEE + O2 + 2 H+ + NADH-P-OR-NOP <=> H2O + CO2 + p-Aminophenol + NAD(P)+ | cytosol | 1.14.13.27 | - | -